Pathway: Nitrogen cycle - Bidens hawaiensis
KEGG pathway bhw01310
Organism: Bidens hawaiensis (Eukaryotes > Plants > Eudicots > Daisy family)
Derived from the reference map by orthology, which does not show that the pathway is active here.
Only part of this genome's gene assignments is listed here.
Class: Pathway map

[Reactions]
Nitrate => Nitrite. Nitrite + NADP+ + H2O <=> Nitrate + NADPH + H+ (R00796, EC 1.7.1.2, 1.7.1.3). Catalysed by nitrate reductase (NAD(P)H): 143539206, 143630070.

[Modules complete in this genome]
Assimilatory nitrate reduction, nitrate => ammonia (M00531)
